EMBL GEMs Bradyrhizobium japonicum USDA 6: Threonine and Lysine Metabolism
Organism: Bradyrhizobium japonicum USDA 6
13 reactions and 24 genes.
The model file names no subsystems; reactions are grouped by the subsystem or pathway that their identifiers have in BiGG, VMH, KEGG or MetaCyc, so a group may be only a fragment of its pathway.

- L-Aspartate + ATP <-> 4-Phospho-L-aspartate + ADP in the cytosol. Aspartate kinase (EC 2.7.2.4), encoded by QIH94_RS42710 [WP_014490428_1] or WP_014493336.1.
- L-Aspartate 4-semialdehyde + NADP+ + Phosphate <-> 4-Phospho-L-aspartate + H+ + NADPH in the cytosol. Aspartate-semialdehyde dehydrogenase (EC 1.2.1.11), encoded by WP_014490668.1.
- L-Allo-threonine + NADP+ <-> L-2-Amino-3-oxobutanoate + H+ + NADPH in the cytosol. L-allo-threonine dehydrogenase (EC 1.1.1.381), encoded by WP_014496469.1 or WP_028170292.1.
- L-Homoserine + NADP+ <-> L-Aspartate 4-semialdehyde + H+ + NADPH in the cytosol. Homoserine dehydrogenase (NADPH) (EC 1.1.1.3), encoded by WP_014495523.1.
- L-Aspartate 4-semialdehyde + Pyruvate -> 2,3-Dihydrodipicolinate + H+ + 2 H2O in the cytosol. Dihydrodipicolinate synthase, encoded by WP_014492262.1 or WP_014492769.1 or WP_014494737.1 or WP_014495441.1.
- 2,3-Dihydrodipicolinate + H+ + NADPH -> NADP+ + 2,3,4,5-Tetrahydrodipicolinate in the cytosol. Dihydrodipicolinate reductase (NADPH) (EC 1.3.1.26), encoded by WP_028169705.1.
- H2O + Succinyl-CoA + 2,3,4,5-Tetrahydrodipicolinate -> CoA + N-Succinyl-2-L-amino-6-oxoheptanedioate in the cytosol. Tetrahydrodipicolinate succinylase (EC 2.3.1.117), encoded by WP_014491389.1.
- 2-Oxoglutarate + N-Succinyl-LL-2,6-diaminoheptanedioate <-> L-Glutamate + N-Succinyl-2-L-amino-6-oxoheptanedioate in the cytosol. Succinyldiaminopimelate transaminase (EC 2.6.1.17), encoded by QIH94_RS35445 [WP_011084930_1] or WP_014490775.1 or WP_028169969.1 or WP_038932055.1.
- ATP + L-Homoserine -> ADP + H+ + O-Phospho-L-homoserine in the cytosol. Homoserine kinase (EC 2.7.1.39), encoded by WP_014491533.1.
- H2O + O-Phospho-L-homoserine -> Phosphate + L-Threonine in the cytosol. Threonine synthase (EC 4.2.3.1), encoded by WP_014495019.1 or thrC [WP_014498502_1].
- H2O + N-Succinyl-LL-2,6-diaminoheptanedioate -> LL-2,6-Diaminoheptanedioate + Succinate in the cytosol. Succinyl-diaminopimelate desuccinylase (EC 3.5.1.18), encoded by WP_014491386.1 or WP_014491688.1 or WP_014495719.1.
- LL-2,6-Diaminoheptanedioate <-> Meso-2,6-Diaminoheptanedioate in the cytosol. Diaminopimelate epimerase (EC 5.1.1.7), encoded by WP_014490644.1.
- Meso-2,6-Diaminoheptanedioate + H+ -> CO2 + L-Lysine in the cytosol. Diaminopimelate decarboxylase (EC 4.1.1.20), encoded by WP_014491652.1.